A KEGG organism pathway
Organism: Paenarthrobacter sp. YJN-D (Prokaryotes > Bacteria > Actinomycetota > Paenarthrobacter)
Genes are placed on KEGG's reference pathway by orthology. The organism may not use every step.
Only part of this genome's gene assignments is listed here.

Reactions
* 1D-myo-Inositol 3-phosphate => myo-Inositol. 1D-myo-Inositol 3-phosphate + H2O <=> myo-Inositol + Orthophosphate (R01187, EC 3.1.3.25). Catalysed by myo-inositol-1(or 4)-monophosphatase: HMI60_09000, HMI60_10955.
* 1-Phosphatidyl-D-myo-inositol => Inositol 1-phosphate. 1-Phosphatidyl-D-myo-inositol + H2O <=> Inositol 1-phosphate + 1,2-Diacyl-sn-glycerol (R03332, EC 3.1.4.3). Catalysed by phospholipase C: HMI60_14735.
* Inositol 1-phosphate => myo-Inositol. Inositol 1-phosphate + H2O <=> myo-Inositol + Orthophosphate (R01185, EC 3.1.3.25). Catalysed by myo-inositol-1(or 4)-monophosphatase: HMI60_09000, HMI60_10955.
* myo-Inositol <=> 2,4,6/3,5-Pentahydroxycyclohexanone. myo-Inositol + NAD+ <=> 2,4,6/3,5-Pentahydroxycyclohexanone + NADH + H+ (R01183, EC 1.1.1.18). Catalysed by myo-inositol 2-dehydrogenase / D-chiro-inositol 1-dehydrogenase: HMI60_05835, HMI60_05845, HMI60_09110, HMI60_09160, HMI60_17385.
* 2,4,6/3,5-Pentahydroxycyclohexanone <=> 3D-3,5/4-Trihydroxycyclohexane-1,2-dione. 2,4,6/3,5-Pentahydroxycyclohexanone <=> 3D-3,5/4-Trihydroxycyclohexane-1,2-dione + H2O (R02782, EC 4.2.1.44). Catalysed by inosose dehydratase: HMI60_08040, HMI60_09105.
* 3D-3,5/4-Trihydroxycyclohexane-1,2-dione => 5-Deoxy-D-glucuronate. 3D-3,5/4-Trihydroxycyclohexane-1,2-dione + H2O <=> 5-Deoxy-D-glucuronate (R08603, EC 3.7.1.22). Catalysed by 3D-(3,5/4)-trihydroxycyclohexane-1,2-dione acylhydrolase (decyclizing): iolD (HMI60_09095).
* 5-Deoxy-D-glucuronate <=> 2-Deoxy-5-keto-D-gluconic acid (R08503, EC 5.3.1.30). Catalysed by 5-deoxy-glucuronate isomerase: iolB (HMI60_09120).
* 2-Deoxy-5-keto-D-gluconic acid => 2-Deoxy-5-keto-D-gluconic acid 6-phosphate. 2-Deoxy-5-keto-D-gluconic acid + ATP <=> 2-Deoxy-5-keto-D-gluconic acid 6-phosphate + ADP (R05661, EC 2.7.1.92). Catalysed by 5-dehydro-2-deoxygluconokinase: iolC (HMI60_09085).
* 3-Oxopropanoate => Acetyl-CoA. 3-Oxopropanoate + CoA + NAD+ <=> Acetyl-CoA + CO2 + NADH + H+ (R00705, EC 1.2.1.18, 1.2.1.27). Catalysed by malonate-semialdehyde dehydrogenase (acetylating) / methylmalonate-semialdehyde dehydrogenase: HMI60_06435, HMI60_09100.
* 3-Oxopropanoate => Acetyl-CoA. 3-Oxopropanoate + CoA + NADP+ <=> Acetyl-CoA + CO2 + NADPH + H+ (R00706, EC 1.2.1.18). Catalysed by malonate-semialdehyde dehydrogenase (acetylating) / methylmalonate-semialdehyde dehydrogenase: HMI60_06435, HMI60_09100.
* Glycerone phosphate => D-Glyceraldehyde 3-phosphate. D-Glyceraldehyde 3-phosphate <=> Glycerone phosphate (R01015, EC 5.3.1.1). Catalysed by triosephosphate isomerase (TIM): HMI60_02865.
* myo-Inositol 4-phosphate => myo-Inositol. myo-Inositol 4-phosphate + H2O <=> myo-Inositol + Orthophosphate (R01186, EC 3.1.3.25). Catalysed by myo-inositol-1(or 4)-monophosphatase: HMI60_09000, HMI60_10955.
* D-Glucose 6-phosphate <=> 1D-myo-Inositol 3-phosphate (R07324, EC 5.5.1.4). Catalysed by myo-inositol-1-phosphate synthase: HMI60_14005.
* 1D-chiro-Inositol <=> 1-Keto-D-chiro-inositol. 1D-chiro-Inositol + NAD+ <=> 1-Keto-D-chiro-inositol + NADH + H+ (R09951, EC 1.1.1.369). Catalysed by myo-inositol 2-dehydrogenase / D-chiro-inositol 1-dehydrogenase: HMI60_05835, HMI60_05845, HMI60_09110, HMI60_09160, HMI60_17385.

Name of this pathway: Inositol phosphate metabolism - Paenarthrobacter sp. YJN-D
KEGG pathway payn00562
Class: Metabolism > Carbohydrate metabolism
